One subsystem of 1208 (emmaatlls/git_repository_emma), a genome-scale metabolic model of an organism or community that the file does not name: 11 reactions and 3 genes.
The model file names no subsystems; reactions are grouped by the subsystem or pathway that their identifiers have in BiGG, VMH, KEGG or MetaCyc, so a group may be only a fragment of its pathway.

- Arachidic acid + 3 H+ + (S)-Methylmalonyl-CoA + 2 NADPH -> CO2 + CoA + H2O + Methyl behenic acid + 2 NADP+ in the cytosol. FASm220, encoded by GJPKOK_03146. MetaNetX MNXR99434.
- 3 H+ + Methyl behenic acid + (S)-Methylmalonyl-CoA + 2 NADPH -> CO2 + CoA + Dimethyl lignoceric acid + H2O + 2 NADP+ in the cytosol. FASm240, encoded by GJPKOK_03146. MetaNetX MNXR99437.
- Dimethyl lignoceric acid + 3 H+ + (S)-Methylmalonyl-CoA + 2 NADPH -> CO2 + CoA + H2O + 2 NADP+ + Tri-methyl hexacosanoate in the cytosol. FASm260, encoded by GJPKOK_03146. MetaNetX MNXR99440.
- 3 H+ + (S)-Methylmalonyl-CoA + 2 NADPH + Tri-methyl hexacosanoate -> CO2 + CoA + H2O + 2 NADP+ + Tetra-methyl octacosanoate in the cytosol. FASm280, encoded by GJPKOK_03146. MetaNetX MNXR99443.
- 2 H+ + Phthiocerol A + 2 Tetra-methyl octacosanoate -> 2 H2O + Phthiocerol dimycocerosate A (Mtb) in the cytosol. PDIMAS, no gene assigned. MetaNetX MNXR102431.
- ATP + (R)-3-Hydroxybutanoate + 2 L-Lysine + 2 NADP+ + 3.5 O2 + Octanoyl-CoA (n-C8:0CoA) + Salicylate + L-Serine -> ADP + Carboxymycobactin T (R=8 carbon, final carbon is carboxyl group) + CO2 + CoA + 5 H2O + 2 H+ + 2 NADPH + Phosphate in the cytosol. MCBTS3, encoded by GJPKOK_02583 and GJPKOK_02584. MetaNetX MNXR101410.
- Acyl carrier protein + Arachidyl coenzyme A <-> Eicosanoyl-ACP (n-C20:0) + CoA in the cytosol. ARACHTA, no gene assigned. MetaNetX MNXR95920.
- Eicosanoyl-ACP (n-C20:0) + 13 H+ + 2 Malonyl CoA + 2 (S)-Methylmalonyl-CoA + 10 NADPH -> 2 CO2 + 4 CoA + 5 H2O + 10 NADP+ + Phthiocerol precursor bound ACP in the cytosol. PREPTHS, no gene assigned. MetaNetX MNXR103162.
- H2O + Phthiocerol precursor bound ACP -> Acyl carrier protein + H+ + Phthiocerol precursor in the cytosol. PREPHACPH, no gene assigned. MetaNetX MNXR103160.
- H+ + Phthiocerol precursor -> CO2 + Phthiodolone in the cytosol. PHTHDLS, no gene assigned. MetaNetX MNXR102645.
- S-Adenosyl-L-methionine + NADPH + Phthiodolone -> S-Adenosyl-L-homocysteine + NADP+ + Phthiocerol A in the cytosol. PHTHS, no gene assigned. MetaNetX MNXR102647.

Genes: GJPKOK_03146, GJPKOK_02583, GJPKOK_02584

Subsystem: Membrane Metabolism